One subsystem of Generated by homology with MetaCyc database (JunGeng/Microbiota-D3), a genome-scale metabolic model of Streptococcus equinus: 4 reactions and 7 genes.

1. phospho-beta-galactosidase, EC 3.2.1.85
   Lactose-6-phosphate + H2O → 6-Phospho-D-galactose + D-Glucose  (system)
   Genes: WP_033151818.1 or WP_045798276.1

2. D-galactose-6-phosphate isomerase, EC 5.3.1.26
   6-Phospho-D-galactose ⇌ D-tagatofuranose 6-phosphate  (system)
   Genes: WP_021141562.1 or lacA

3. 6-phosphotagatose kinase;D-tagatose-6-phosphate kinase, EC 2.7.1.144
   ATP + D-tagatofuranose 6-phosphate → ADP + H+ + D-tagatofuranose 1,6-bisphosphate  (system)
   Genes: pfkB or WP_045798261.1

4. tagatose-1,6-bisphosphate aldolase;D-tagatose-1,6-bisphosphate aldolase;D-tagatose-1,6-diphosphate aldolase, EC 4.1.2.40
   D-tagatofuranose 1,6-bisphosphate → glycerone phosphate + D-glyceraldehyde 3-phosphate  (system)
   Genes: WP_039690328.1

Genes: WP_033151818.1, WP_045798276.1, WP_021141562.1, lacA, pfkB, WP_045798261.1, WP_039690328.1

Subsystem: lactose and galactose degradation I